Path2Models BMID000000141915: Butirosin and neomycin biosynthesis
Organism: Lactobacillus plantarum (strain JDM1)
2 reactions and 2 genes.
The model assigns no subsystems; reactions are grouped by the KEGG pathway of their KEGG reaction, so a group may be only a fragment of its pathway. Arrows are two-way because the pipeline did not curate directions.

1. ATP:D-glucose 6-phosphotransferase (MNXR2720_i), EC 2.7.1.1, 2.7.1.2
   H(+) + beta-D-glucose 6-phosphate(2-) + ADP ⇌ ATP + D-glucopyranose  (intracellular)
   Genes: JDM1_1318

2. FMNH2:NADP+ oxidoreductase (MNXR55424_i), EC 1.5.1.-, 1.5.1.29, 1.5.1.38, 1.5.1.39
   2 H(+) + flavin mononucleotide + NADPH ⇌ FMNH2 + NADP(+)  (intracellular)
   Genes: MetaCyc_GHFY_703_MONOMER